AGORA2 Streptococcus intermedius F0413: Starch and sucrose metabolism
Organism: Streptococcus intermedius F0413
20 reactions and 13 genes.

1. 1,4-beta-D-Glucan glucohydrolase, EC 3.2.1.21
   cellobiose + H2O → 2 D-glucose  (cytosol)
   Genes: HMPREF9177_RS06790
   MetaNetX MNXR6106

2. beta-glucosidase (methyl-alpha-D-glucoside), EC 3.2.1.21
   H2O + alpha-Methyl-D-glucoside ⇌ D-glucose + methanol  (cytosol)
   Genes: HMPREF9177_RS06790
   MetaNetX MNXR94312

3. beta-glucosidase, EC 3.2.1.21
   H2O + beta-Methylglucoside ⇌ D-glucose + methanol  (cytosol)
   Genes: HMPREF9177_RS06790
   MetaNetX MNXR94313

4. Sucrose:sucrose 1F-beta-D-fructosyltransferase
   2 Sucrose ⇌ 1F-beta-D-Fructosylsucrose + D-glucose  (cytosol)
   Genes: WP_003073708.1 or HMPREF9177_RS04950

5. beta-fructofuranosidase, EC 3.2.1.26
   H2O + Sucrose 6-phosphate → D-Fructose + D-Glucose 6-phosphate  (cytosol)
   Genes: HMPREF9177_RS06745
   MetaNetX MNXR82862

6. glycogen synthase (ADPGlc), EC 2.4.1.21
   ADP alpha-D-glucoside(2-) → ADP + Glycogen + H+  (cytosol)
   Genes: HMPREF9177_RS00835
   MetaNetX MNXR80378

7. glycogen phosphorylase
   Glycogen + phosphate → D-Glucose 1-phosphate  (cytosol)
   Genes: (WP_003075347.1 or HMPREF9177_RS09155) or HMPREF9177_RS00840
   MetaNetX MNXR93939

8. 3 phospho D glyceroyl phosphate alpha D glucose 1 phosphate 6 phosphotransferase
   3-Phospho-D-glyceroyl phosphate + D-Glucose 1-phosphate ⇌ 3-Phospho-D-glycerate + Alpha-D-Glucose 1,6-bisphosphate  (cytosol)
   Genes: HMPREF9177_RS01115
   MetaNetX MNXR33785

9. Maltodextrin phosphorylase (maltopentaose), EC 2.4.1.1
   maltopentaose + phosphate ⇌ D-Glucose 1-phosphate + Maltotetraose  (cytosol)
   Genes: WP_003075347.1 or HMPREF9177_RS09155
   MetaNetX MNXR83380

10. Maltodextrin phosphorylase (maltohexaose), EC 2.4.1.1
   Maltohexaose + phosphate ⇌ D-Glucose 1-phosphate + maltopentaose  (cytosol)
   Genes: WP_003075347.1 or HMPREF9177_RS09155
   MetaNetX MNXR39735

11. Maltodextrin phosphorylase (maltoheptaose), EC 2.4.1.1
   maltoheptaose + phosphate ⇌ D-Glucose 1-phosphate + Maltohexaose  (cytosol)
   Genes: HMPREF9177_RS09155 or WP_003075347.1
   MetaNetX MNXR39736

12. Amylomaltase (maltohexaose), EC 2.4.1.25
   Maltose + Maltohexaose → D-glucose + maltoheptaose  (cytosol)
   Genes: HMPREF9177_RS09160
   MetaNetX MNXR94166

13. Amylomaltase (maltopentaose), EC 2.4.1.25
   Maltose + maltopentaose → D-glucose + Maltohexaose  (cytosol)
   Genes: HMPREF9177_RS09160
   MetaNetX MNXR94165

14. Amylomaltase (maltotetraose), EC 2.4.1.25
   Maltose + Maltotetraose → D-glucose + maltopentaose  (cytosol)
   Genes: HMPREF9177_RS09160
   MetaNetX MNXR94164

15. maltose-6-phosphate hydrolase, EC 3.2.1.122
   H2O + Maltose 6-phosphate → D-Glucose 6-phosphate + D-glucose  (cytosol)
   MetaNetX MNXR93691

16. Maltodextrin Glucosidase (Maltotriose), EC 3.2.1.20
   H2O + maltotriose → D-glucose + Maltose  (cytosol)
   MetaNetX MNXR101619

17. Amylomaltase (maltotriose), EC 2.4.1.25
   Maltose + maltotriose → D-glucose + Maltotetraose  (cytosol)
   Genes: HMPREF9177_RS09160
   MetaNetX MNXR94163

18. Alpha-Glucosidase, EC 3.2.1.20
   H2O + Maltose → 2 D-glucose  (cytosol)
   Genes: WP_003073195.1 or HMPREF9177_RS03730
   KEGG R00028; MetaNetX MNXR101350

19. pullulane hydrolysis by alpha-1,6 pullulanase and alpha-amylase, EC 3.2.1.41
   399 H2O + pullulan (n=1200 repeat units, alpha-1,4 and alph-1,6 bounds) → 400 maltotriose  (extracellular space)

20. trehalose-6-phosphate hydrolase, EC 3.2.1.93
   H2O + alpha,alpha-Trehalose 6-phosphate → D-Glucose 6-phosphate + D-glucose  (cytosol)
   Genes: HMPREF9177_RS04590
   MetaNetX MNXR93690